Pathway: 2-Oxocarboxylic acid metabolism - Avibacterium paragallinarum
KEGG pathway apag01210
Organism: Avibacterium paragallinarum (Prokaryotes > Bacteria > other Gammaproteobacteria > Avibacterium)
Projected from a reference pathway through KEGG orthologs, so not all of it need apply to this organism.
Class: Pathway map

Valine/isoleucine biosynthesis, pyruvate => valine / 2-oxobutanoate => isoleucine (module M00019, complete in this genome)
Step 1: Pyruvate => (S)-2-Acetolactate. (S)-2-Acetolactate + CO2 <=> 2 Pyruvate (R00226, EC 2.2.1.6). Catalysed by acetolactate synthase I/II/III large subunit: EIA51_04945, EIA51_10955; acetolactate synthase I/III small subunit: ilvN (EIA51_04950); acetolactate synthase II small subunit: EIA51_10960.
Step 2: (S)-2-Acetolactate <=> 3-Hydroxy-3-methyl-2-oxobutanoic acid (R05071, EC 1.1.1.86). Catalysed by ketol-acid reductoisomerase: EIA51_00315.
Step 3: 3-Hydroxy-3-methyl-2-oxobutanoic acid => (R)-2,3-Dihydroxy-3-methylbutanoate. (R)-2,3-Dihydroxy-3-methylbutanoate + NADP+ <=> 3-Hydroxy-3-methyl-2-oxobutanoic acid + NADPH + H+ (R04440, EC 1.1.1.86). Catalysed by ketol-acid reductoisomerase: EIA51_00315.
  Alternative to steps 2-3: (S)-2-Acetolactate => (R)-2,3-Dihydroxy-3-methylbutanoate. (R)-2,3-Dihydroxy-3-methylbutanoate + NADP+ <=> (S)-2-Acetolactate + NADPH + H+ (R04439, EC 1.1.1.86). Catalysed by ketol-acid reductoisomerase: EIA51_00315.
Step 4: (R)-2,3-Dihydroxy-3-methylbutanoate => 3-Methyl-2-oxobutanoic acid. (R)-2,3-Dihydroxy-3-methylbutanoate <=> 3-Methyl-2-oxobutanoic acid + H2O (R04441, EC 4.2.1.9). Catalysed by dihydroxy-acid dehydratase: EIA51_10965.
Step 5: 3-Methyl-2-oxobutanoic acid <=> L-Valine. L-Valine + 2-Oxoglutarate <=> 3-Methyl-2-oxobutanoic acid + L-Glutamate (R01214, EC 2.6.1.42). Catalysed by branched-chain amino acid aminotransferase: EIA51_05125.
Step 6: New starting compound: 2-Oxobutanoate => (S)-2-Aceto-2-hydroxybutanoate. Pyruvate + 2-Oxobutanoate <=> (S)-2-Aceto-2-hydroxybutanoate + CO2 (R08648, EC 2.2.1.6). Catalysed by acetolactate synthase I/II/III large subunit: EIA51_04945, EIA51_10955; acetolactate synthase I/III small subunit: ilvN; acetolactate synthase II small subunit: EIA51_10960.
Step 7: (S)-2-Aceto-2-hydroxybutanoate <=> (R)-3-Hydroxy-3-methyl-2-oxopentanoate (R05069, EC 1.1.1.86). Catalysed by ketol-acid reductoisomerase: EIA51_00315.
Step 8: (R)-3-Hydroxy-3-methyl-2-oxopentanoate => (R)-2,3-Dihydroxy-3-methylpentanoate. (R)-2,3-Dihydroxy-3-methylpentanoate + NADP+ <=> (R)-3-Hydroxy-3-methyl-2-oxopentanoate + NADPH + H+ (R05068, EC 1.1.1.86). Catalysed by ketol-acid reductoisomerase: EIA51_00315.
Step 9: (R)-2,3-Dihydroxy-3-methylpentanoate => (S)-3-Methyl-2-oxopentanoic acid. (R)-2,3-Dihydroxy-3-methylpentanoate <=> (S)-3-Methyl-2-oxopentanoic acid + H2O (R05070, EC 4.2.1.9). Catalysed by dihydroxy-acid dehydratase: EIA51_10965.
Step 10: (S)-3-Methyl-2-oxopentanoic acid <=> L-Isoleucine. L-Isoleucine + 2-Oxoglutarate <=> (S)-3-Methyl-2-oxopentanoic acid + L-Glutamate (R02199, EC 2.6.1.42). Catalysed by branched-chain amino acid aminotransferase: EIA51_05125.

Citrate cycle, first carbon oxidation, oxaloacetate => 2-oxoglutarate (module M00010, complete in this genome)
Step 1: Oxaloacetate + Acetyl-CoA => Citrate. Citrate + CoA <=> Acetyl-CoA + H2O + Oxaloacetate (R00351, EC 2.3.3.1). Catalysed by citrate synthase: gltA (EIA51_04215).
Step 2: Citrate => Isocitrate. Citrate <=> cis-Aconitate + H2O (R01325, EC 4.2.1.3). Catalysed by aconitate hydratase 2 / 2-methylisocitrate dehydratase: acnB (EIA51_06775). Then: Isocitrate <=> cis-Aconitate + H2O (R01900, EC 4.2.1.3). Catalysed by aconitate hydratase 2 / 2-methylisocitrate dehydratase: acnB. Alternatively: Citrate <=> Isocitrate (R01324, EC 4.2.1.3). Catalysed by aconitate hydratase 2 / 2-methylisocitrate dehydratase: acnB.
Step 3: Isocitrate => 2-Oxoglutarate. Isocitrate + NADP+ <=> Oxalosuccinate + NADPH + H+ (R01899, EC 1.1.1.42). Catalysed by isocitrate dehydrogenase: EIA51_11050. Then: Oxalosuccinate <=> 2-Oxoglutarate + CO2 (R00268, EC 1.1.1.42). Catalysed by isocitrate dehydrogenase: EIA51_11050. Alternatively: Isocitrate + NADP+ <=> 2-Oxoglutarate + CO2 + NADPH + H+ (R00267, EC 1.1.1.42). Catalysed by isocitrate dehydrogenase: EIA51_11050.

Ornithine biosynthesis, glutamate => ornithine (module M00028, complete in this genome)
Step 1: L-Glutamate => N-Acetyl-L-glutamate. Acetyl-CoA + L-Glutamate <=> CoA + N-Acetyl-L-glutamate (R00259, EC 2.3.1.1). Catalysed by amino-acid N-acetyltransferase: EIA51_05910.
Step 2: N-Acetyl-L-glutamate => N-Acetyl-L-glutamate 5-phosphate. ATP + N-Acetyl-L-glutamate <=> ADP + N-Acetyl-L-glutamate 5-phosphate (R02649, EC 2.7.2.8). Catalysed by acetylglutamate kinase: argB (EIA51_02030).
Step 3: N-Acetyl-L-glutamate 5-phosphate => N-Acetyl-L-glutamate 5-semialdehyde. N-Acetyl-L-glutamate 5-semialdehyde + Orthophosphate + NADP+ <=> N-Acetyl-L-glutamate 5-phosphate + NADPH + H+ (R03443, EC 1.2.1.38). Catalysed by N-acetyl-gamma-glutamyl-phosphate reductase: EIA51_02035.
Step 4: N-Acetyl-L-glutamate 5-semialdehyde => N-Acetylornithine. N-Acetylornithine + 2-Oxoglutarate <=> N-Acetyl-L-glutamate 5-semialdehyde + L-Glutamate (R02283, EC 2.6.1.11). Catalysed by acetylornithine/N-succinyldiaminopimelate aminotransferase: EIA51_04125.
Step 5: N-Acetylornithine => L-Ornithine. N-Acetylornithine + H2O <=> Acetate + L-Ornithine (R00669, EC 3.5.1.16). Catalysed by acetylornithine deacetylase: EIA51_02040.

Leucine biosynthesis, 2-oxoisovalerate => 2-oxoisocaproate (module M00432, partly present)
Step 1: 3-Methyl-2-oxobutanoic acid + Acetyl-CoA => alpha-Isopropylmalate. alpha-Isopropylmalate + CoA <=> Acetyl-CoA + 3-Methyl-2-oxobutanoic acid + H2O (R01213, EC 2.3.3.13). Catalysed by 2-isopropylmalate synthase: EIA51_09320.
Step 2: alpha-Isopropylmalate => (2R,3S)-3-Isopropylmalate. alpha-Isopropylmalate <=> 2-Isopropylmaleate + H2O (R03968, EC 4.2.1.33). Catalysed by 3-isopropylmalate/(R)-2-methylmalate dehydratase small subunit: leuD (EIA51_09305). Then: (2R,3S)-3-Isopropylmalate <=> 2-Isopropylmaleate + H2O (R04001, EC 4.2.1.33). Catalysed by 3-isopropylmalate/(R)-2-methylmalate dehydratase small subunit: leuD.
Step 3: (2R,3S)-3-Isopropylmalate => 4-Methyl-2-oxopentanoate. (2R,3S)-3-Isopropylmalate + NAD+ <=> (2S)-2-Isopropyl-3-oxosuccinate + NADH + H+ (R04426, EC 1.1.1.85). Catalysed by 3-isopropylmalate dehydrogenase: leuB (EIA51_09315). Then: 4-Methyl-2-oxopentanoate + CO2 <=> (2S)-2-Isopropyl-3-oxosuccinate (R01652). Non-enzymatic.

Ectoine biosynthesis, aspartate => ectoine (module M00033, partly present)
Step 1: L-Aspartate => 4-Phospho-L-aspartate. ATP + L-Aspartate <=> ADP + 4-Phospho-L-aspartate (R00480, EC 2.7.2.4). Catalysed by aspartate kinase: lysC (EIA51_03715).
Step 2: 4-Phospho-L-aspartate => L-Aspartate 4-semialdehyde. L-Aspartate 4-semialdehyde + Orthophosphate + NADP+ <=> 4-Phospho-L-aspartate + NADPH + H+ (R02291, EC 1.2.1.11). Catalysed by aspartate-semialdehyde dehydrogenase: asd (EIA51_10585).
Step 3: L-Aspartate 4-semialdehyde => L-2,4-Diaminobutanoate. L-Glutamate + L-Aspartate 4-semialdehyde <=> 2-Oxoglutarate + L-2,4-Diaminobutanoate (R06977, EC 2.6.1.76). Catalysed by diaminobutyrate-2-oxoglutarate transaminase: EIA51_11165.
Step 4: L-2,4-Diaminobutanoate => N(gamma)-Acetyldiaminobutyrate. Reaction R06978. No gene is listed for this step.
Step 5: N(gamma)-Acetyldiaminobutyrate => Ectoine. Reaction R06979. No gene is listed for this step.

Further reactions
  (R)-2-Methylmalate => 2-Methylmaleate. (R)-2-Methylmalate <=> 2-Methylmaleate + H2O (R03896, EC 4.2.1.35). Catalysed by 3-isopropylmalate/(R)-2-methylmalate dehydratase small subunit: leuD.
  2-Methylmaleate => D-erythro-3-Methylmalate. 2-Methylmaleate + H2O <=> D-erythro-3-Methylmalate (R03898, EC 4.2.1.35). Catalysed by 3-isopropylmalate/(R)-2-methylmalate dehydratase small subunit: leuD.
  D-erythro-3-Methylmalate => 2-Oxobutanoate. 2-Oxobutanoate + CO2 + NADH + H+ <=> D-erythro-3-Methylmalate + NAD+ (R00994, EC 1.1.1.85). Catalysed by 3-isopropylmalate dehydrogenase: leuB.
  2-Oxoglutarate <=> L-Glutamate. L-Alanine + 2-Oxoglutarate <=> Pyruvate + L-Glutamate (R00258, EC 2.6.1.2). Catalysed by alanine-synthesizing transaminase: EIA51_03770.
  Links 2-Oxoglutarate + L-Phenylalanine and L-Glutamate + Phenylpyruvate. L-Phenylalanine + 2-Oxoglutarate <=> Phenylpyruvate + L-Glutamate (R00694, EC 2.6.1.1). Catalysed by aspartate aminotransferase: EIA51_06995.
  Links 2-Oxoglutarate + L-Tyrosine and L-Glutamate + 3-(4-Hydroxyphenyl)pyruvate. L-Tyrosine + 2-Oxoglutarate <=> 3-(4-Hydroxyphenyl)pyruvate + L-Glutamate (R00734, EC 2.6.1.1). Catalysed by aspartate aminotransferase: EIA51_06995.
  2-Oxoglutarate => Succinyl-CoA. 2-Oxoglutarate + CoA + NAD+ <=> Succinyl-CoA + CO2 + NADH + H+ (R08549, EC 1.2.1.105). Catalysed by 2-oxoglutarate dehydrogenase E1 component: sucA (EIA51_04220); dihydrolipoyl dehydrogenase: lpdA (EIA51_06050); 2-oxoglutarate dehydrogenase E2 component (dihydrolipoamide succinyltransferase): odhB (EIA51_04225).
  2-Oxoadipate => Glutaryl-CoA. 2-Oxoadipate + CoA + NAD+ <=> Glutaryl-CoA + CO2 + NADH + H+ (R01933, EC 1.2.1.-). Catalysed by dihydrolipoyl dehydrogenase: lpdA; 2-oxoglutarate dehydrogenase E2 component (dihydrolipoamide succinyltransferase): odhB.
  Pyruvate => Acetyl-CoA. Pyruvate + CoA + NAD+ <=> Acetyl-CoA + CO2 + NADH + H+ (R00209, EC 1.2.1.104). Catalysed by pyruvate dehydrogenase E1 component: aceE (EIA51_06040); dihydrolipoyl dehydrogenase: lpdA; pyruvate dehydrogenase E2 component (dihydrolipoyllysine-residue acetyltransferase): EIA51_06045.
  3-Methyl-2-oxobutanoic acid => 2-Methylpropanoyl-CoA. 3-Methyl-2-oxobutanoic acid + CoA + NAD+ <=> 2-Methylpropanoyl-CoA + CO2 + NADH + H+ (R01210, EC 1.2.1.25). Catalysed by dihydrolipoyl dehydrogenase: lpdA.
  2-Oxobutanoate <=> (S)-2-Aminobutanoate. (S)-2-Aminobutanoate + 2-Oxoglutarate <=> 2-Oxobutanoate + L-Glutamate (R10991, EC 2.6.1.42). Catalysed by branched-chain amino acid aminotransferase: EIA51_05125.
  (S)-3-Methyl-2-oxopentanoic acid => (S)-2-Methylbutanoyl-CoA. (S)-3-Methyl-2-oxopentanoic acid + CoA + NAD+ <=> (S)-2-Methylbutanoyl-CoA + CO2 + NADH + H+ (R03171, EC 1.2.1.25). Catalysed by dihydrolipoyl dehydrogenase: lpdA.
  Oxaloacetate <=> L-Aspartate. L-Aspartate + 2-Oxoglutarate <=> Oxaloacetate + L-Glutamate (R00355, EC 2.6.1.1). Catalysed by aspartate aminotransferase: EIA51_06995.
  alpha-Isopropylmalate => (2R,3S)-3-Isopropylmalate. (2R,3S)-3-Isopropylmalate <=> alpha-Isopropylmalate (R10170, EC 4.2.1.33). Catalysed by 3-isopropylmalate/(R)-2-methylmalate dehydratase small subunit: leuD.
  (2R,3S)-3-Isopropylmalate => 4-Methyl-2-oxopentanoate. (2R,3S)-3-Isopropylmalate + NAD+ <=> 4-Methyl-2-oxopentanoate + CO2 + NADH + H+ (R10052, EC 1.1.1.85). Catalysed by 3-isopropylmalate dehydrogenase: leuB.
  4-Methyl-2-oxopentanoate <=> L-Leucine. L-Leucine + 2-Oxoglutarate <=> 4-Methyl-2-oxopentanoate + L-Glutamate (R01090, EC 2.6.1.42). Catalysed by branched-chain amino acid aminotransferase: EIA51_05125.
  4-Methyl-2-oxopentanoate => 3-Methylbutanoyl-CoA. 4-Methyl-2-oxopentanoate + CoA + NAD+ <=> 3-Methylbutanoyl-CoA + CO2 + NADH + H+ (R01651, EC 1.2.1.25). Catalysed by dihydrolipoyl dehydrogenase: lpdA.
  Links 2-Oxo-5-methylthiopentanoic acid and Homomethionine. 2-Oxo-5-methylthiopentanoic acid + L-Amino acid <=> Homomethionine + 2-Oxo acid (R08622, EC 2.6.1.-). Catalysed by branched-chain amino acid aminotransferase: EIA51_05125.
  Links 2-Oxo-6-methylthiohexanoic acid and Dihomomethionine. 2-Oxo-6-methylthiohexanoic acid + L-Amino acid <=> Dihomomethionine + 2-Oxo acid (R08626, EC 2.6.1.-). Catalysed by branched-chain amino acid aminotransferase: EIA51_05125.

Modules complete in this genome
  Valine/isoleucine biosynthesis, pyruvate => valine / 2-oxobutanoate => isoleucine (M00019)
  Ornithine biosynthesis, glutamate => ornithine (M00028)
  Citrate cycle, first carbon oxidation, oxaloacetate => 2-oxoglutarate (M00010)
  Citrate cycle, second carbon oxidation, 2-oxoglutarate => oxaloacetate (M00011)
  Pyruvate oxidation, pyruvate => acetyl-CoA (M00307)
